One subsystem of Shewanella_baltica_S30_bc25__testmultiplegenomes_RAST_fbamodel_SEED_model (TheMEMOLab/SalmonMicrobialGenomeAtlas_SMGA), a genome-scale metabolic model of Shewanella baltica: 25 reactions and 22 genes.
The model file names no subsystems; reactions are grouped by the subsystem or pathway that their identifiers have in BiGG, VMH, KEGG or MetaCyc, so a group may be only a fragment of its pathway.

1. Uroporphyrinogen I carboxy-lyase, EC 4.1.1.37
   4 H+ + UroporphyrinogenI => 4 CO2 + CoproporphyrinogenI  (cytosol_0)
   Genes: Shewanella_baltica_S30_bc25__testmultiplegenomes.RAST.CDS.441

2. ATP:cob(I)yrinic acid-a,c-diamide Cobeta-adenosyltransferase, EC 2.5.1.17
   ATP + H+ + Cob(I)yrinate diamide => Triphosphate + Adenosyl cobyrinate diamide  (cytosol_0)
   Genes: Shewanella_baltica_S30_bc25__testmultiplegenomes.RAST.CDS.3588

3. adenosylcobyric acid synthase (glutamine-hydrolysing), EC 6.3.5.10
   4 H2O + 4 ATP + 4 L-Glutamine + Adenosyl cobyrinate diamide => 4 ADP + 4 Phosphate + 4 L-Glutamate + 4 H+ + Adenosylcobyric acid  (cytosol_0)
   Genes: Shewanella_baltica_S30_bc25__testmultiplegenomes.RAST.CDS.3589

4. adenosylcobyric acid:(R)-1-aminopropan-2-yl phosphate ligase, EC 6.3.1.10
   ATP + (R)-1-Aminopropan-2-yl phosphate + Adenosylcobyric acid => ADP + Phosphate + H+ + Adenosyl cobinamide phosphate  (cytosol_0)
   Genes: Shewanella_baltica_S30_bc25__testmultiplegenomes.RAST.CDS.3331

5. Adenosyl cobinamide phosphate guanyltransferase, EC 2.7.7.62
   GTP + Adenosyl cobinamide phosphate => PPi + H+ + Adenosylcobinamide-GDP  (cytosol_0)
   Genes: Shewanella_baltica_S30_bc25__testmultiplegenomes.RAST.CDS.3590

6. Adenosylcobalamin 5'-phosphate synthase, EC 2.7.8.26
   alpha-Ribazole + Adenosylcobinamide-GDP <=> H+ + GMP + Calomide  (cytosol_0)
   Genes: Shewanella_baltica_S30_bc25__testmultiplegenomes.RAST.CDS.3591

7. adenosylcobyric acid:(R)-1-aminopropan-2-ol ligase (ADP-forming), EC 6.3.1.10
   ATP + 1-Aminopropan-2-ol + Adenosylcobyric acid => ADP + Phosphate + H+ + Adenosyl cobinamide  (cytosol_0)
   Genes: Shewanella_baltica_S30_bc25__testmultiplegenomes.RAST.CDS.3331

8. Adenosyl cobinamide kinase, EC 2.7.1.156
   ATP + Adenosyl cobinamide => ADP + H+ + Adenosyl cobinamide phosphate  (cytosol_0)
   Genes: Shewanella_baltica_S30_bc25__testmultiplegenomes.RAST.CDS.3590

9. rxn04413, EC 2.7.1.156
   GTP + Adenosyl cobinamide => GDP + H+ + Adenosyl cobinamide phosphate  (cytosol_0)
   Genes: Shewanella_baltica_S30_bc25__testmultiplegenomes.RAST.CDS.3590

10. 5 aminolevulinate hydro lyase adding 5 aminolevulinate and cyclizing porphobilinogen forming, EC 4.2.1.24
   2 5-Aminolevulinate => 2 H2O + H+ + Porphobilinogen  (cytosol_0)
   Genes: Shewanella_baltica_S30_bc25__testmultiplegenomes.RAST.CDS.4161 or Shewanella_baltica_S30_bc25__testmultiplegenomes.RAST.CDS.2580

11. porphobilinogen 4 2 carboxyethyl 3 carboxymethylpyrrol 2 ylmethyltransferase hydrolysing, EC 2.5.1.61, 4.3.1.8
   H2O + 4 Porphobilinogen => 4 NH3 + Hydroxymethylbilane  (cytosol_0)
   Genes: Shewanella_baltica_S30_bc25__testmultiplegenomes.RAST.CDS.388

12. Hydroxymethylbilane hydro-lyase(cyclizing), EC 4.2.1.75
   Hydroxymethylbilane <=> H2O + UroporphyrinogenIII  (cytosol_0)
   Genes: Shewanella_baltica_S30_bc25__testmultiplegenomes.RAST.CDS.387

13. Uroporphyrinogen-III carboxy-lyase, EC 4.1.1.37
   4 H+ + UroporphyrinogenIII => 4 CO2 + CoproporphyrinogenIII  (cytosol_0)
   Genes: Shewanella_baltica_S30_bc25__testmultiplegenomes.RAST.CDS.441

14. coproporphyrinogen III S adenosyl L methionine oxidoreductasedecarboxylating, EC 1.3.98.3, 1.3.99.22
   2 S-Adenosyl-L-methionine + CoproporphyrinogenIII => 2 CO2 + 2 L-Methionine + ProtoporphyrinogenIX + 2 5'-Deoxyadenosine  (cytosol_0)
   Genes: Shewanella_baltica_S30_bc25__testmultiplegenomes.RAST.CDS.4609

15. Coproporphyrinogen:oxygen oxidoreductase(decarboxylating), EC 1.3.3.3
   O2 + 2 H+ + CoproporphyrinogenIII => 2 H2O + 2 CO2 + ProtoporphyrinogenIX  (cytosol_0)
   Genes: Shewanella_baltica_S30_bc25__testmultiplegenomes.RAST.CDS.36

16. S-Adenosyl-L-methionine:uroporphyrin-III C-methyltransferase, EC 1.3.1.76
   NAD + Precorrin 2 <=> NADH + 2 H+ + Sirohydrochlorin  (cytosol_0)
   Genes: Shewanella_baltica_S30_bc25__testmultiplegenomes.RAST.CDS.1570

17. S-Adenosyl-L-methionine:uroporphyrin-III C-methyltransferase, EC 4.99.1.4
   2 H+ + Siroheme <=> Sirohydrochlorin + Fe2+  (cytosol_0)
   Genes: Shewanella_baltica_S30_bc25__testmultiplegenomes.RAST.CDS.1570

18. protoheme ferro lyase protoporphyrin forming, EC 4.99.1.1
   Protoporphyrin + Fe2+ <=> Heme + 2 H+  (cytosol_0)
   Genes: Shewanella_baltica_S30_bc25__testmultiplegenomes.RAST.CDS.3189 or Shewanella_baltica_S30_bc25__testmultiplegenomes.RAST.CDS.1826

19. protoheme IX farnesyltransferase, EC 2.5.1.-
   H2O + Heme + Farnesyldiphosphate => PPi + H+ + hemeO  (cytosol_0)
   Genes: Shewanella_baltica_S30_bc25__testmultiplegenomes.RAST.CDS.4460 or Shewanella_baltica_S30_bc25__testmultiplegenomes.RAST.CDS.4491

20. Fe(II):oxygen oxidoreductase, EC 1.16.3.1
   O2 + 4 H+ + 4 Fe2+ => 2 H2O + 4 fe3  (cytosol_0)
   Genes: Shewanella_baltica_S30_bc25__testmultiplegenomes.RAST.CDS.980 or Shewanella_baltica_S30_bc25__testmultiplegenomes.RAST.CDS.979

21. (S)-4-Amino-5-oxopentanoate 4,5-aminomutase, EC 5.4.3.8
   5-Aminolevulinate <=> L-Glutamate1-semialdehyde  (cytosol_0)
   Genes: Shewanella_baltica_S30_bc25__testmultiplegenomes.RAST.CDS.3346

22. ATP:cobinamide Cobeta-adenosyltransferase, EC 2.5.1.17
   ATP + H+ + Cobinamide => Triphosphate + Adenosyl cobinamide  (cytosol_0)
   Genes: Shewanella_baltica_S30_bc25__testmultiplegenomes.RAST.CDS.3588 or Shewanella_baltica_S30_bc25__testmultiplegenomes.RAST.CDS.3588

23. ATP:cob(I)alamin Co-beta-adenosyltransferase, EC 2.5.1.17
   ATP + Cbl => Calomide + Triphosphate  (cytosol_0)
   Genes: Shewanella_baltica_S30_bc25__testmultiplegenomes.RAST.CDS.3588

24. Nicotinate nucleotide dimethylbenzimidazole phospho D ribosyltransferase, EC 2.4.2.21
   Nicotinate ribonucleotide + Dimethylbenzimidazole <=> H+ + Niacin + alpha-Ribazole 5'-phosphate  (cytosol_0)
   Genes: Shewanella_baltica_S30_bc25__testmultiplegenomes.RAST.CDS.3592

25. alpha-ribazole 5-phosphate phosphatase, EC 3.1.3.73
   H2O + alpha-Ribazole 5'-phosphate => Phosphate + alpha-Ribazole  (cytosol_0)
   Genes: Shewanella_baltica_S30_bc25__testmultiplegenomes.RAST.CDS.3595

Genes: Shewanella_baltica_S30_bc25__testmultiplegenomes.RAST.CDS.3189, Shewanella_baltica_S30_bc25__testmultiplegenomes.RAST.CDS.1826, Shewanella_baltica_S30_bc25__testmultiplegenomes.RAST.CDS.441, Shewanella_baltica_S30_bc25__testmultiplegenomes.RAST.CDS.3331, Shewanella_baltica_S30_bc25__testmultiplegenomes.RAST.CDS.388, Shewanella_baltica_S30_bc25__testmultiplegenomes.RAST.CDS.387, Shewanella_baltica_S30_bc25__testmultiplegenomes.RAST.CDS.3588, Shewanella_baltica_S30_bc25__testmultiplegenomes.RAST.CDS.4460, Shewanella_baltica_S30_bc25__testmultiplegenomes.RAST.CDS.4491, Shewanella_baltica_S30_bc25__testmultiplegenomes.RAST.CDS.4161, Shewanella_baltica_S30_bc25__testmultiplegenomes.RAST.CDS.2580, Shewanella_baltica_S30_bc25__testmultiplegenomes.RAST.CDS.1570, Shewanella_baltica_S30_bc25__testmultiplegenomes.RAST.CDS.3590, Shewanella_baltica_S30_bc25__testmultiplegenomes.RAST.CDS.3346, Shewanella_baltica_S30_bc25__testmultiplegenomes.RAST.CDS.3589, Shewanella_baltica_S30_bc25__testmultiplegenomes.RAST.CDS.4609, Shewanella_baltica_S30_bc25__testmultiplegenomes.RAST.CDS.3595, Shewanella_baltica_S30_bc25__testmultiplegenomes.RAST.CDS.36, Shewanella_baltica_S30_bc25__testmultiplegenomes.RAST.CDS.3591, Shewanella_baltica_S30_bc25__testmultiplegenomes.RAST.CDS.980, Shewanella_baltica_S30_bc25__testmultiplegenomes.RAST.CDS.979, Shewanella_baltica_S30_bc25__testmultiplegenomes.RAST.CDS.3592

Subsystem: Porphyrin and chlorophyll metabolism